glycolysis III (from glucose) in Alistipes putredinis DSM 17216
Subsystem of Generated by homology with MetaCyc database (JunGeng/Microbiota-D3), a genome-scale metabolic model of Alistipes putredinis DSM 17216. It holds 9 reactions and 9 genes.

- 2-phospho-D-glycerate ⇌ 3-phospho-D-glycerate in the system. 2,3-bisphosphoglycerate-dependent phosphoglycerate mutase (EC 5.4.2.11), encoded by gpmA [WP_004328377.1].
- 2-phospho-D-glycerate ⇌ 3-phospho-D-glycerate in the system. 2,3-bisphosphoglycerate-independent phosphoglycerate mutase;2,3-bisphosphoglycerate-dependent phosphoglycerate mutase;cofactor-independent phosphoglycerate mutase (EC 5.4.2.12), encoded by gpmI [WP_040293341.1].
- ATP + 3-phospho-D-glycerate ⇌ ADP + 3-phospho-D-glyceroyl-phosphate in the system. phosphoglycerate kinase;3-phosphoglycerate kinase (EC 2.7.2.3), encoded by ALIPUT_RS02815 [WP_004328145.1].
- D-glyceraldehyde 3-phosphate + NAD+ + phosphate ⇌ 3-phospho-D-glyceroyl-phosphate + NADH + H+ in the system. glyceraldehyde-3-phosphate dehydrogenase;NAD-dependent glyceraldehyde-3-phosphate dehydrogenase;NAD+-dependent glyceraldehyde-3-phosphate dehydrogenase;glyceraldehyde 3-phosphate dehydrogenase (EC 1.2.1.12), encoded by gap [WP_022459792.1].
- 2-phospho-D-glycerate ⇌ phosphoenolpyruvate + H2O in the system. enolase;phosphoglycerate enolase;phosphopyruvate hydratase (EC 4.2.1.11), encoded by eno [WP_022460427.1].
- ADP + phosphoenolpyruvate + H+ → ATP + pyruvate in the system. pyruvate kinase (EC 2.7.1.40), encoded by pyk [WP_004328938.1].
- D-glyceraldehyde 3-phosphate ⇌ glycerone phosphate in the system. triose phosphate isomerase;D-glyceraldehyde-3-phosphate aldose-ketose-isomerase;triosephosphate isomerase;triose-phosphate isomerase (EC 5.3.1.1), encoded by tpiA [WP_040293727.1].
- D-glucose-6-phosphate ⇌ beta-D-fructofuranose 6-phosphate in the system. phosphohexose isomerase;phosphoglucose isomerase;glucose-6-phosphate isomerase;Glucose-6-phosphate isomerase;glucose 6-phosphate isomerase (EC 5.3.1.9), encoded by ALIPUT_RS11220 [WP_004330107.1].
- ATP + beta-D-fructofuranose 6-phosphate → ADP + beta-D-fructose 1,6-bisphosphate + H+ in the system. 6-phosphofructokinase;6-phosphofructose kinase (EC 2.7.1.11), encoded by pfkA [WP_004329743.1].